44275.5 (emmamglass/PATHGENN), a genome-scale metabolic model of Leptospira interrogans serovar Copenhageni: subsystems with one or two reactions
The model file names no subsystems; reactions are grouped by the subsystem or pathway that their identifiers have in BiGG, VMH, KEGG or MetaCyc, so a group may be only a fragment of its pathway.
Gene identifiers with a prefix, such as weo:ASM33_05685, appear to be sequence matches in KEGG and can belong to other species.

Ether lipid metabolism
1. R07385 (rxn33140_c), EC 3.1.4.4
   Plasmenylethanolamine + H2O <=> Aminoethanol + 2-Acyl-1-(1-alkenyl)-sn-glycero-3-phosphate + H+  (cytosol)
   Genes: weo:ASM33_05685 or fsi:Flexsi_0525

Penicillin and cephalosporin biosynthesis
1. Penicillin amidohydrolase (rxn06112_c), EC 3.5.1.11
   Penam + H2O <=> Carboxylic acid + 6-Aminopenicillanate  (cytosol)
   Genes: lic:LIC_10286
2. Cephalosporin-C acetylhdrolase (rxn02196_c), EC 3.1.1.41
   Cephalosporin C + H2O <=> Deacetylcephalosporin C + Acetate + H+  (cytosol)
   Genes: lkm:EFP84_03100

superpathway of cytosolic glycolysis (plants), pyruvate dehydrogenase and TCA cycle
1. 2-Oxoglutarate dehydrogenase complex (rxn17745_c), EC 1.2.1.M9, 1.2.4.2, 1.8.1.4
   NAD + CoA + 2-Oxoglutarate <=> NADH + CO2 + Succinyl-CoA  (cytosol)
   Genes: lil:LA_1224 or lic:LIC_11803 or lic:LIC_11159 or lic:LIC_12475 or lic:LIC_12476

N-Glycan biosynthesis
1. GDPmannose:dolichyl-phosphate O-beta-D-mannosyltransferase (rxn05918_c), EC 2.4.1.83
   GDP-mannose + Dolichyl phosphate + H+ <=> Dolichyl phosphate D-mannose + GDP  (cytosol)
   Genes: asz:ASN_1158 or mag:amb1082 or fnu:FN1094 or dov:DSCO28_00810
2. Dolichyl-phosphate beta-glucosyltransferase (rxn31867_c), EC 2.4.1.117
   UDP-glucose + H+ + Dolichyl phosphate <=> Dolichyl beta-D-glucosyl phosphate + UDP  (cytosol)
   Genes: ttr:Tter_0104

unsaturated, even numbered fatty acid beta-oxidation
1. Atech2 (rxn32636_c), EC 4.2.1.119, 4.2.1.17, 4.2.1.55
   3-Hydroxybutanoyl-CoA <=> H2O + Crotonyl-CoA  (cytosol)
   Genes: lis:LIL_10573 or lie:LIF_A2699 or lil:LA_1032

D-Alanine metabolism
1. ALAR (rxn38030_c), EC 5.1.1.1
   L-Alanine <=> D-Alanine  (cytosol)
   Genes: lic:LIC_20241
2. ALAALAr (rxn38070_c), EC 6.3.2.4
   ATP + 2 D-Alanine => ADP + Phosphate + H+ + Ala-Ala  (cytosol)
   Genes: ccro:CMC5_022300 or lil:LA_2699 or lic:LIC_11855

Steroid hormone biosynthesis
1. Estrone 3-sulfate sulfohydrolase (rxn02798_c), EC 3.1.6.1, 3.1.6.2
   Estrone 3-sulfate + H2O => Estrone + Sulfate + H+  (cytosol)
   Genes: meku:HUW50_24170 or vir:X953_15095 or alus:STSP2_02144

glycerol degradation V
1. Phosphoenolpyruvate:glycerone phosphotransferase (rxn00745_c), EC 2.7.1.121
   Glycerone + Phosphoenolpyruvate => Pyruvate + Glycerone-phosphate  (cytosol)
   Genes: aoi:AORI_6527

Toluene degradation
1. rxn03867 (rxn03867_c), EC 2.3.1.-, 2.3.1.M17
   Benzoylsuccinyl-CoA + CoA <=> Benzoyl-CoA + Succinyl-CoA  (cytosol)
   Genes: gme:Gmet_1528

Aminoacyl-tRNA biosynthesis
1. Glu-Trna(Gln):L-Glutamine Amido-Ligase(Adp-Forming) (rxn10534_c), EC 6.3.5.7
   Glu-tRNA(Gln) + H2O + ATP + L-Glutamine <=> Gln-tRNA(Gln) + ADP + Phosphate + L-Glutamate + H+  (cytosol)
   Genes: lil:LA_2508 or lic:LIC_10221 or lic:LIC_11461
2. Asp-tRNA(Asn):L-glutamine amido-ligase (ADP-forming) (rxn11595_c), EC 6.3.5.6
   Asn-tRNA(Asn) + ADP + Phosphate + L-Glutamate + 2 H+ <=> Asp-tRNA(Asn) + H2O + ATP + L-Glutamine  (cytosol)
   Genes: lil:LA_2508 or lic:LIC_10221 or lic:LIC_11461

superpathway of seleno-compound metabolism
1. O3-Acetyl-L-serine acetate-lyase (adding hydrogen sulfide) (rxn35480_c), EC 2.5.1.47
   O-Acetyl-L-serine + Selenide <=> Selenocysteine + Acetate  (cytosol)
   Genes: lil:LA_2097 or lic:LIC_12082

pyruvate fermentation to acetate and lactate I
1. Pyruvate Dehydrogenase (rxn30418_c), EC 1.2.1.-, 1.2.1.M10, 1.2.4.1
   NAD + CoA + Pyruvate <=> NADH + CO2 + Acetyl-CoA  (cytosol)
   Genes: lil:LA_2008 or lic:LIC_11803 or lil:LA_2010 or lic:LIC_11159 or lil:LA_2009 or pfe:PSF113_3716 or lic:LIC_12475 or sen:SACE_4756

C5-Branched dibasic acid metabolism
1. Itaconate--CoA ligase (ADP-forming) (rxn30152_c), EC 6.2.1.5
   Itaconate + ATP + CoA <=> Itaconyl-CoA + ADP + Phosphate  (cytosol)
   Genes: lil:LA_1102 or lil:LA_1101

Xylene degradation
1. 2-Hydroxy-5-Methyl-Cis,Cis-Muconate 2-Oxo-5-Methyl-Cis-Muconate Isomerase (rxn03690_c), EC 5.3.2.-
   2-Hydroxy-5-methyl-cis,cis-muconate <=> 2-Oxo-5-methyl-cis-muconate  (cytosol)
   Genes: lic:LIC_11585

Biosynthesis of vancomycin group antibiotics
1. rxn04482 (rxn04482_c)
   FMN + (S)-4-Hydroxymandelate <=> FMNH2 + 4-Hydroxybenzoylformate  (cytosol)
   Genes: dfg:B0537_05970
2. rxn04480 (rxn04480_c)
   Pyridoxamine phosphate + dTDP 1-ester with (6R)-5,6-dihydro-4-hydroxy-6-methyl-5-oxo-2H-pyran <=> Pyridoxal phosphate + dTDP-3-amino-2,3,6-trideoxy-D-threo-hexopyranos-4-ulose  (cytosol)
   Genes: brad:BF49_6200 or pvd:CFBP1590__4426 or aoz:HUE56_00815

Biosynthesis of unsaturated fatty acids
1. rxn07573 (rxn07573_c), EC 1.1.1.-
   3-Oxostearoyl-CoA + NADPH + H+ <=> 3-Hydroxystearoyl-CoA + NADP  (cytosol)
   Genes: lic:LIC_11618 or shv:AAT16_01780 or ock:EXM22_00360 or dwd:DSCW_59070 or lil:LA_3484 or lil:LB_082 or phc:BBI08_16515 or lis:LIL_20102 or pola:BXQ17_06285 or lil:LA_0020 or gsb:GSUB_07665 or wfu:AXE80_01330 or gpi:GPICK_07935 or spoa:EQM13_17665 or lil:LB_121

molybdenum cofactor biosynthesis
1. ATP:molybdopterin adenylyltransferase (rxn16574_c), EC 2.7.7.75
   Molybdopterin + ATP <=> 5'-O-{[({[(5aR,8R,9aR)-2-amino-4-oxo-6-sulfanyl-7-sulfido-3,5,5a,8,9a,10-hexahydro-4H-pyrano[3,2-g]pteridin-8-yl]methoxy}phosphinato)oxy]phosphinato}adenosine + PPi  (cytosol)
   Genes: rpne:NCTC8284_03738
2. Adenylyl-Molybdopterin:Molybdate Molybdate Transferase (Amp-Forming) (rxn16583_c), EC 2.10.1.1
   Molybdate + 5'-O-{[({[(5aR,8R,9aR)-2-amino-4-oxo-6-sulfanyl-7-sulfido-3,5,5a,8,9a,10-hexahydro-4H-pyrano[3,2-g]pteridin-8-yl]methoxy}phosphinato)oxy]phosphinato}adenosine + H+ <=> Mo-molybdopterin + H2O + AMP  (cytosol)
   Genes: aai:AARI_04680 or iva:Isova_2221

Biosynthesis of type II polyketide products
1. R09354 (rxn16195_c)
   Plicamycin => 4'-keto-mithramycin + 2 H+  (cytosol)
   Genes: ag:CAK50787
2. rxn04550 (rxn04550_c), EC 2.4.1.-
   dTDP-beta-D-mycarose + Premithramycin A2' <=> Premithramycin A3 + dTDP  (cytosol)
   Genes: ag:CAK50784

Arachidonic acid metabolism
1. Glutathione: 15-HPETE oxidoreductase (rxn04841_c), EC 1.11.1.9
   15(S)-HPETE + 2 GSH => Oxidized glutathione + 15(S)-HETE + H2O  (cytosol)
   Genes: lic:LIC_13442 or lic:LIC_12648
2. Glutathione: 5-HPETE oxidoreductase (rxn04840_c), EC 1.11.1.9
   5(S)-HPETE + 2 GSH => 5-HETE + H2O + Oxidized glutathione  (cytosol)
   Genes: lic:LIC_13442 or lic:LIC_12648

Synthesis and degradation of ketone bodies
1. Hydroxymethylglutaryl Coenzyme A Lyase (rxn27937_c), EC 4.1.3.4
   HMG-CoA => Acetoacetate + Acetyl-CoA  (cytosol)
   Genes: lil:LA_0845
2. Succinyl-Coa:Acetoacetate Coa-Transferase (rxn00290_c), EC 2.8.3.5
   Acetoacetate + Succinyl-CoA <=> Succinate + Acetoacetyl-CoA  (cytosol)
   Genes: lil:LA_1424

S-methyl-5'-thioadenosine degradation III
1. S-Methyl-5'-Thioadenosine Amidohydrolase (rxn16503_c), EC 3.5.4.31
   H2O + H+ + 5-Methylthioadenosine <=> 5'-Deoxy-5'-methylthioinosine + NH3  (cytosol)
   Genes: lic:LIC_10270

Styrene degradation
1. Acrylamidase (rxn38278_c), EC 3.5.1.4
   Acrylamide + H2O => Acrylate + NH3  (cytosol)
   Genes: lil:LA_1333 or lagg:B0E33_10030 or lic:LIC_12392 or fbt:D770_25305

Indole alkaloid biosynthesis
1. 3-alpha(S)-Strictosidine tryptamine-lyase (rxn02655_c), EC 4.3.3.2
   Tryptamine + Secologanin => Strictosidine + H2O  (cytosol)
   Genes: lic:LIC_13366

Caprolactam degradation
1. N-cyclohexylformamide hydro-lyase (rxn04023_c), EC 4.2.1.103
   N-Cyclohexylformamide + H+ <=> Cyclohexyl isocyanide + H2O  (cytosol)
   Genes: mym:A176_005178 or lie:LIF_A0444
2. epsilon-Caprolactone lactonohydrolase (rxn02663_c), EC 3.1.1.-, 3.1.1.17
   2-Oxepanone + H2O => 6-Hydroxyhexanoate + H+  (cytosol)
   Genes: psl:Psta_4204

benzoyl-CoA degradation I (aerobic)
1. Benzoyl-Coa,Nadph:Oxygen Oxidoreductase (2,3-Hydroxylating) (rxn16399_c), EC 1.14.12.21, 1.14.13.208
   NADPH + O2 + H+ + Benzoyl-CoA => 2,3-Dihydro-2,3-dihydroxybenzoyl-CoA + H2O + NADP  (cytosol)
   Genes: azr:CJ010_18915

enterobacterial common antigen biosynthesis
1. Udp-N-Acetyl-D-Glucosamine:Undecaprenyl-Phosphate N-Acetyl-D-Glucosamine Phosphotransferase (rxn08040_c), EC 2.7.8.33
   UDP-N-acetylglucosamine + Undecaprenylphosphate <=> Undecaprenyl diphospho N-acetyl-glucosamine + UMP  (cytosol)
   Genes: lie:LIF_A2654 or gur:Gura_3046

Cyanoamino acid metabolism
1. (5-Glutamyl)-peptide:amino-acid 5-glutamyltransferase (rxn02791_c), EC 2.3.2.2
   L-3-Cyanoalanine + L-Glutamate <=> gamma-Glutamyl-beta-cyanoalanine + H2O  (cytosol)
   Genes: lic:LIC_11813

Taurine and hypotaurine metabolism
1. (5-L-Glutamyl)-Peptide:Taurine 5-Glutamyltransferase (rxn06025_c), EC 2.3.2.2
   Taurine + (5-L-Glutamyl)-peptide <=> 5-Glutamyl-taurine + Peptide  (cytosol)
   Genes: lic:LIC_11813
2. Acetate Kinase (Ec:2.7.2.1) (rxn34299_c), EC 2.7.2.15
   ATP + Acetate <=> ADP + Acetylphosphate  (cytosol)
   Genes: achr:C2U31_11105

Glycosphingolipid biosynthesis - ganglio series
1. N-Acetyl-D-galactosaminyl-(N-acetylneuraminyl)-D-galactosyl-D- glucosylceramide N-acetylhexosaminohydrolase (rxn15478_c), EC 3.2.1.52
   GM2 + H2O <=> N-Acetyl-beta-D-galactosamine + GM3  (cytosol)
   Genes: fbe:FF125_09250

Novobiocin biosynthesis
1. rxn04588 (rxn04588_c), EC 2.1.3.12
   Descarbamoylnovobiocin + Carbamoylphosphate <=> Novobiocin + Phosphate  (cytosol)
   Genes: ag:AAF67507

Naphthalene degradation
1. Alcohol:Nad+ Oxidoreductase (rxn31891_c), EC 1.1.1.1
   (2-Naphthyl)methanol + NAD <=> 2-Naphthaldehyde + NADH + H+  (cytosol)
   Genes: lil:LA_0325 or tpe:Tpen_1516 or lic:LIC_11357 or bxe:Bxe_C1266 or lic:LIC_11586 or lil:LA_3354 or ipo:Ilyop_0062
2. 1-Hydroxymethylnaphthalene:Nad+ Oxidoreductase (rxn04726_c), EC 1.1.1.1
   1-Naphthalenemethanol + NAD <=> 1-Naphthaldehyde + NADH + H+  (cytosol)
   Genes: lil:LA_0325 or tpe:Tpen_1516 or lic:LIC_11357 or bxe:Bxe_C1266 or lic:LIC_11586 or lil:LA_3354 or ipo:Ilyop_0062

Retinol metabolism
1. Retinol Dehydrogenase (rxn32074_c), EC 1.1.1.1, 1.1.1.105
   Retinol + NAD <=> Retinal + NADH + H+  (cytosol)
   Genes: lil:LA_0325 or tpe:Tpen_1516 or lic:LIC_11357 or bxe:Bxe_C1266 or lic:LIC_11586 or lil:LA_3354

Butanoate metabolism
1. RXN-8889 (rxn25216_c), EC 2.8.3.-
   4-Hydroxybutanoate + Acetyl-CoA <=> 4-Hydroxybutyryl-CoA + Acetate  (cytosol)
   Genes: tfr:BR63_10070
2. Acetoacetate:CoA ligase (AMP-forming) (rxn00988_c), EC 6.2.1.16
   ATP + CoA + Acetoacetate => PPi + AMP + H+ + Acetoacetyl-CoA  (cytosol)
   Genes: lic:LIC_12516

superpathway of (Kdo)2-lipid A biosynthesis
1. D-Arabinose-5-Phosphate Aldose-Ketose-Isomerase (rxn32044_c), EC 5.3.1.13
   D-Ribulose5-phosphate <=> D-Arabinose5-phosphate  (cytosol)
   Genes: bmar:HF888_03850 or lic:LIC_10040

Biosynthesis of 12-, 14- and 16-membered macrolides
1. S-Adenosyl-L-Methionine:Erythromycin-C 3''-O-Methyltransferase (rxn03809_c), EC 2.1.1.254
   Abomacetin + S-Adenosyl-homocysteine + H+ <=> Erythromycin C + S-Adenosyl-L-methionine  (cytosol)
   Genes: sen:SACE_0728
2. S-Adenosyl-L-Methionine:Erythromycin-D 3''-O-Methyltransferase (rxn03821_c), EC 2.1.1.254
   Erythromycin B + S-Adenosyl-homocysteine + H+ <=> Erythromycin D + S-Adenosyl-L-methionine  (cytosol)
   Genes: sen:SACE_0728

Primary bile acid biosynthesis
1. 3alpha,7alpha-dihydroxy-5beta-cholestanoyl-CoA 25-epimerase (rxn14274_c), EC 5.1.99.4
   (25R)-3alpha,7alpha-Dihydroxy-5beta-cholestanoyl-CoA <=> (25S)-3alpha,7alpha-Dihydroxy-5beta-cholestanoyl-CoA  (cytosol)
   Genes: lie:LIF_A2534
2. 3alpha,7alpha,12alpha-trihydroxy-5beta-cholestan-26-oyl-CoA25-epimerase (rxn14311_c), EC 5.1.99.4
   (25R)-3alpha,7alpha,12alpha-Trihydroxy-5beta-cholestan-26-oyl-CoA <=> (25S)-3alpha,7alpha,12alpha-Trihydroxy-5beta-cholestan-26-oyl-CoA  (cytosol)
   Genes: lie:LIF_A2534

Polyketide sugar unit biosynthesis
1. Dtdp-3-Amino-3,4,6-Trideoxy-D-Glucose:2-Oxoglutarate Aminotransferase (rxn04288_c), EC 2.6.1.-
   dTDP-3-oxo-4,6-dideoxy-D-glucose + L-Glutamate <=> dTDP-3-amino-3,4,6-trideoxy-D-glucose + 2-Oxoglutarate  (cytosol)
   Genes: brad:BF49_6200 or pvd:CFBP1590__4426 or aoz:HUE56_00815
2. S-Adenosyl-L-Methionine:Dtdp-3-Amino-3,6-Dideoxy-Alpha-D-Glucopyranose 3-N,N-Dimethyltransferase (rxn04301_c), EC 2.1.1.235
   dTDP-3-amino-3,6-dideoxy-D-glucose + 2 S-Adenosyl-L-methionine => dTDP-D-mycaminose + 2 S-Adenosyl-homocysteine + 2 H+  (cytosol)
   Genes: samb:SAM23877_5630

dTDP-3-acetamido-alpha-D-fucose biosynthesis
1. Dtdp-4-Dehydro-6-Deoxy-Alpha-D-Glucopyranose:Dtdp-3-Dehydro-6-Deoxy-Alpha-D-Galactopyranose Isomerase (rxn16742_c), EC 5.3.2.3
   dTDP-4-oxo-6-deoxy-D-glucose <=> TDP-3-keto-6-deoxy--alphaD-galactose  (cytosol)
   Genes: ag:AAS55720
2. Dtdp-3-Amino-3,6-Dideoxy-Alpha-D-Galactopyranose:2-Oxoglutarate Aminotransferase (rxn16665_c), EC 2.6.1.90
   dTDP-3-amino-3,6-dideoxy-alpha-D-galactopyranose + 2-Oxoglutarate <=> TDP-3-keto-6-deoxy--alphaD-galactose + L-Glutamate  (cytosol)
   Genes: ag:AAS55722

Carbon fixation in photosynthetic organisms
1. Transketolase, Putative (rxn31366_c), EC 2.2.1.1
   D-fructose-6-phosphate + Glyceraldehyde3-phosphate <=> D-Xylulose5-phosphate + D-Erythrose4-phosphate  (cytosol)
   Genes: lic:LIC_12195 or lil:LA_3219 or lic:LIC_12194 or lil:LA_2632
2. Sedoheptulose 1,7-Bisphosphate D-Glyceraldehyde-3-Phosphate-Lyase (rxn31868_c), EC 4.1.2.-, 4.1.2.13
   Glycerone-phosphate + D-Erythrose4-phosphate <=> Sedoheptulose 1,7-bisphosphate  (cytosol)
   Genes: lil:LA_1532

beta-alanine biosynthesis II
1. Propionate--Coa Ligase (rxn28089_c), EC 6.2.1.1, 6.2.1.17
   ATP + CoA + Propionate => PPi + AMP + H+ + Propionyl-CoA  (cytosol)
   Genes: lic:LIC_13404

4-hydroxyphenylacetate degradation
1. 4-Hydroxy-2-Oxo-Heptandioate Succinate Semialdehyde-Lyase (Pyruvate-Forming) (rxn01202_c), EC 4.1.2.-, 4.1.2.52
   4-Hydroxy-2-ketopimelate <=> Pyruvate + 4-Oxobutanoate  (cytosol)
   Genes: mvz:myaer102_12110

Biosynthesis of ansamycins
1. 1-deoxy-1-imino-D-erythrose 4-phosphate synthase (rxn38499_c), EC 2.2.1.1
   Aminofructose 6-phosphate + ribose-5-phosphate <=> Iminoerythrose 4-phosphate + Sedoheptulose7-phosphate  (cytosol)
   Genes: lic:LIC_12195 or lil:LA_3219 or lic:LIC_12194 or lil:LA_2632

Lysine degradation
1. L-Lysine 2,3-aminomutase (rxn00321_c), EC 5.4.3.2
   L-Lysine <=> L-beta-Lysine  (cytosol)
   Genes: lic:LIC_20230 or lic:LIC_11303

cyanate degradation
1. Carbonic acid hydro-lyase (rxn37640_c), EC 4.2.1.1
   H+ + H2CO3 <=> H2O + CO2  (cytosol)
   Genes: lil:LA_0579

Phosphonate and phosphinate metabolism
1. 1-carboxyvinyl carboxyphosphonate phosphorylmutase (rxn14060_c), EC 2.7.8.23
   Carboxyphosphonoenolpyruvate <=> Carboxyphosphonopyruvate  (cytosol)
   Genes: ag:CAA48139
2. carboxyphosphonopyruvate carboxy-lyase (rxn14022_c), EC 2.7.8.23
   Carboxyphosphonopyruvate + H+ <=> (Hydroxyphosphinyl)pyruvate + CO2  (cytosol)
   Genes: ag:CAA48139

Ethylbenzene degradation
1. R05506 (rxn33363_c), EC 2.3.1.-, 2.3.1.16
   Benzoyl acetyl-CoA + CoA <=> Acetyl-CoA + Benzoyl-CoA  (cytosol)
   Genes: lic:LIC_13279 or lil:LA_2689

Kdo transfer to lipid IVA III (Chlamydia)
1. Cmp-3-Deoxy-D-Manno-Oct-2-Ulosonate:(Kdo)2-Lipid Iva 3-Deoxy-D-Manno-Oct-2-Ulosonate Transferase [(2->8) Glycosidic Bond-Forming] (rxn16607_c), EC 2.4.99.14
   CMP-KDO + kdo2-lipid iva <=> Kdo3-lipid IVA + CMP + H+  (cytosol)
   Genes: lil:LA_1477 or hhl:Halha_2401 or abg:Asbog_01676

Butirosin and neomycin biosynthesis
1. FMN reductase (rxn13939_c), EC 1.5.1.-, 1.5.1.29, 1.5.1.38
   NADPH + FMN + H+ <=> NADP + FMNH2  (cytosol)
   Genes: ter:Tery_3252

L-lysine biosynthesis I
1. L-Aspartate-4-Semialdehyde Hydro-Lyase (Adding Pyruvate And Cyclizing) (rxn01644_c), EC 4.2.1.52
   Pyruvate + L-Aspartate4-semialdehyde => Dihydrodipicolinate + 2 H2O + H+  (cytosol)

superpathway of phospholipid biosynthesis I (bacteria)
1. Rxnqt-4383.M (rxn28238_c), EC 2.3.1.15
   strcoa + Glycerol-3-phosphate <=> 1-octadecanoyl-sn-glycerol 3-phosphate + CoA  (cytosol)

capsaicin biosynthesis
1. rxn41088_c
   9 NADPH + 8 H+ + Isobutyryl-CoA + 2 Malonyl-acyl-carrierprotein- <=> (E)-8-methyl-6-nonenoate + 5 H2O + 9 NADP + CoA + 2 ACP  (cytosol)
2. RXN-8926 (rxn25238_c)
   3 H2O + H+ + Isobutyryl-CoA + 2 Malonyl-acyl-carrierprotein- <=> 4 O2 + CoA + 2 ACP + (E)-8-methyl-6-nonenoate  (cytosol)

pyoverdine I biosynthesis
1. rxn42091_c
   L-2,4-Diaminobutyrate + 2 N5-formyl-N5-hydroxy-L-ornithine + 11 ATP + L-Glutamate + L-Lysine + L-Arginine + 2 L-Serine + L-Tyrosine + 2 L-Threonine <=> ferribactin + H2O + 11 PPi + 11 AMP + 22 H+  (cytosol)
2. RXN-11126 (rxn21417_c)
   2 N5-formyl-N5-hydroxy-L-ornithine + L-Glutamate + L-Lysine + L-Arginine + 2 L-Serine + L-Tyrosine + 2 L-Threonine + L-2,4-Diaminobutyrate <=> ferribactin + 12 H2O  (cytosol)

L-leucine degradation I
1. 4-Methyl-2-Oxopentanoate:Nad+ Oxidoreductase (Coa-Mehtylpropanoylating) (rxn01207_c), EC 1.2.1.25
   NAD + CoA + 4MOP <=> Isovaleryl-CoA + NADH + CO2  (cytosol)

iron reduction and absorption
1. RXN-9458.ce (rxn25583_c)
   2 Fe2+ [extracellular] <=> 2 Fe2+ [cytosol]

nitrite-dependent anaerobic methane oxidation
1. R09996 (rxn16842_c)
   2 NO <=> O2 + N2  (cytosol)